One subsystem of Maribacter_algarum (AuReMe/HoloInteract), a genome-scale metabolic model of Maribacter algarum (ex Zhang et al. 2020): 3 reactions and 5 genes.

1. aspartate-semialdehyde dehydrogenase
   L-aspartate 4-semialdehyde + phosphate + NADP+ ⇌ L-aspartyl-4-phosphate + NADPH + H+  (cytosol)
   Genes: FEE95_RS06585

2. aspartate kinase
   L-aspartate + ATP → L-aspartyl-4-phosphate + ADP  (cytosol)
   Genes: (FEE95_RS16750) or (FEE95_RS14520) or (FEE95_RS03325) or (FEE95_RS03395)

3. bifunctional aspartate kinase/homoserine dehydrogenase I
   L-aspartate 4-semialdehyde + NAD(P)H + H+ → L-homoserine + NAD(P)+  (cytosol)
   Genes: (FEE95_RS16750) or (FEE95_RS14520)

Genes: FEE95_RS06585, FEE95_RS16750, FEE95_RS14520, FEE95_RS03325, FEE95_RS03395

Subsystem: L-homoserine biosynthesis